2-carboxy-1,4-naphthoquinol biosynthesis in an organism or community that the file does not name
Subsystem of GCA_040096145.1 (dienerlab/2026_strain_course), a genome-scale metabolic model of an organism or community that the file does not name. It holds 9 reactions and 8 genes.

1. Chorismate hydroxymutase (rxn01258_c0), EC 5.4.4.2
   Chorismate <-> Isochorismate  (cytosol)
   Genes: JBBMFH010000001_1_310 or JBBMFH010000005_1_10

2. menaquinone biosynthesis protein-related (rxn04675_c0), EC 2.2.1.9
   H+ + 2-Oxoglutarate + Isochorismate -> CO2 + Pyruvate + SHCHC  (cytosol)
   Genes: JBBMFH010000001_1_309

3. (1R,6R)-6-hydroxy-2-succinylcyclohexa-2,4-diene-1-carboxylate hydrolyase (2-succinylbenzoate-forming) (rxn02832_c0), EC 4.2.1.113
   SHCHC -> H2O + Succinylbenzoate  (cytosol)
   Genes: JBBMFH010000001_1_306

4. O-Succinylbenzoate:CoA ligase (AMP-forming) (rxn02831_c0), EC 6.2.1.26
   ATP + CoA + Succinylbenzoate -> PPi + H+ + AMP + Succinylbenzoyl-CoA  (cytosol)
   Genes: JBBMFH010000001_1_305

5. O-Succinylbenzoyl-CoA 1,4-dihydroxy-2-naphthoate-lyase (rxn02898_c0), EC 4.1.3.36
   Succinylbenzoyl-CoA -> CoA + 1-4-Dihydroxy-2-naphthoate  (cytosol)
   Genes: JBBMFH010000001_1_307

6. 4-(2-carboxyphenyl)-4-oxobutanoyl-CoA dehydratase (cyclizing) (rxn05024_c0), EC 4.1.3.36
   H+ + Succinylbenzoyl-CoA -> H2O + 1,4-Dihydroxy-2-naphthoyl-CoA  (cytosol)
   Genes: JBBMFH010000001_1_307

7. 1,4-dihydroxy-2-naphthoyl-CoA hydrolase (rxn05023_c0), EC 3.1.2.28
   H2O + 1,4-Dihydroxy-2-naphthoyl-CoA -> H+ + CoA + 1-4-Dihydroxy-2-naphthoate  (cytosol)
   Genes: JBBMFH010000004_1_149

8. 2-succinyl-5-enolpyruvyl-6-hydroxy-3-cyclohexene-1-carboxylate synthase (rxn11702_c0), EC 2.2.1.9
   H+ + 2-Oxoglutarate + Isochorismate -> CO2 + 2-Succinyl-5-enolpyruvyl-6-hydroxy-3-cyclohexene-1-carboxylate  (cytosol)
   Genes: JBBMFH010000001_1_309

9. 2-succinyl-6-hydroxy-2,4-cyclohexadiene-1-carboxylate synthase (rxn11703_c0), EC 4.2.99.20
   2-Succinyl-5-enolpyruvyl-6-hydroxy-3-cyclohexene-1-carboxylate -> Pyruvate + SHCHC  (cytosol)
   Genes: JBBMFH010000001_1_308